Alternate Carbon, Levulinate Metabolism in Pseudomonas putida KT2440
Subsystem of m9-EX_glc_e:2.48-EX_glcn_e:2.48-EX_fru_e:0.44Context_Model (extrevaro/e-merlin), a genome-scale metabolic model of Pseudomonas putida KT2440. It holds 8 reactions and 5 genes.
The model file names no subsystems; reactions are grouped by the subsystem or pathway that their identifiers have in BiGG, VMH, KEGG or MetaCyc, so a group may be only a fragment of its pathway.

- 4 Hydroxypentanoate + ATP C10H12N5O13P3 + Coenzyme A => 4 Hydroxypentanoyl CoA + AMP C10H12N5O7P + Diphosphate in the cytosol. 4 Hydroxypentanoate CoA ligase, encoded by PP_2795.
- 4 Hydroxypentanoyl CoA + ATP C10H12N5O13P3 => 4 Phosphooxypentanoyl CoA + ADP C10H12N5O10P2 + H+ in the cytosol. 4 Hydroxypentanoyl CoA kinase, encoded by PP_2791 and PP_2792.
- 4 Phosphooxypentanoyl CoA => 3 Pentenoyl CoA + Phosphate in the cytosol. 4 (Phosphooxy pentanoyl CoA mutase, encoded by PP_2793.
- 3 Pentenoyl CoA <=> 2 Pentenoyl CoA in the cytosol. 4 (Phosphooxy pentanoyl CoA mutase, encoded by PP_2793.
- 2 Pentenoyl CoA + H2O => 3-Hydroxypentoyl-CoA in the cytosol. 4 (Phosphooxy pentanoyl CoA mutase, encoded by PP_2793.
- 4 Oxopentanoate + ATP C10H12N5O13P3 + Coenzyme A => 4 Oxopentanoyl CoA + AMP C10H12N5O7P + Diphosphate in the cytosol. Levulinate CoA ligase, encoded by PP_2795.
- 4 Oxopentanoyl CoA + H+ + Nicotinamide adenine dinucleotide - reduced => 4 Hydroxypentanoyl CoA + Nicotinamide adenine dinucleotide in the cytosol. 4 Oxopentanoyl CoA 4 dehydrogenase (NAD), encoded by PP_2794.
- 4 Oxopentanoyl CoA + H+ + Nicotinamide adenine dinucleotide phosphate - reduced => 4 Hydroxypentanoyl CoA + Nicotinamide adenine dinucleotide phosphate in the cytosol. 4 Oxopentanoyl CoA 4 dehydrogenase (NADP), encoded by PP_2794.